metebolic_model_Methylocystis_parvus (xinlia/BuildGEM): Methane metabolism
Organism: an organism or community that the file does not name
7 reactions and 6 genes.
The model file names no subsystems; reactions are grouped by the subsystem or pathway that their identifiers have in BiGG, VMH, KEGG or MetaCyc, so a group may be only a fragment of its pathway.

- GSH + Formaldehyde <=> S-(Hydroxymethyl)glutathione in the cytosol. S-(hydroxymethyl)glutathione synthase (EC 4.4.1.22), no gene assigned.
- H+ + Coenzyme F420 + 5,10-Methylenetetrahydromethanopterin <=> Reduced coenzyme F420 + 5,10-Methenyltetrahydromethanopterin in the cytosol. 5,10-Methylenetetrahydromethanopterin:coenzyme-F420 oxidoreductase (EC 1.12.98.2, 1.5.99.9, 1.5.98.1), encoded by O5O_RS0113870.
- H2O + 5,10-Methenyltetrahydromethanopterin <=> H+ + 5-Formyl-H4MPT in the cytosol. 5,10-Methenyltetrahydromethanopterin 10-hydrolase (decyclizing) (EC 3.5.4.27), encoded by O5O_RS0111945.
- Methanofuran + 5-Formyl-H4MPT => H+ + Formylmethanofuran + H4MPT in the cytosol. Formylmethanofuran:5,6,7,8-tetrahydromethanopterin 5-formyltransferase (EC 2.3.1.101), encoded by O5O_RS0109520.
- ATP + D-fructose-6-phosphate => ADP + H+ + D-fructose-1,6-bisphosphate in the cytosol. ATP:D-fructose-6-phosphate 1-phosphotransferase (EC 2.7.1.11), encoded by O5O_RS0111110.
- H2O + D-fructose-1,6-bisphosphate => Phosphate + D-fructose-6-phosphate in the cytosol. D-Fructose-1,6-bisphosphate 1-phosphohydrolase (EC 3.1.3.11), encoded by O5O_RS0107400.
- D-fructose-1,6-bisphosphate <=> Glycerone-phosphate + Glyceraldehyde3-phosphate in the cytosol. D-fructose-1,6-bisphosphate D-glyceraldehyde-3-phosphate-lyase (glycerone-phosphate-forming) (EC 4.1.2.13), encoded by O5O_RS0110415.